LPL_AU1 (Devlin-Moyer/macaw): map00730
Organism: Lactiplantibacillus plantarum WCFS1
9 reactions and 6 genes.

1. Hydroxymethylpyrimidine kinase (ATP) (HMPK1), EC 2.7.1.49
   ATP C10H12N5O13P3 + 4-Amino-5-hydroxymethyl-2-methylpyrimidine => 4-Amino-2-methyl-5-phosphomethylpyrimidine + ADP C10H12N5O10P2 + H+  (cytosol)
   Genes: lp_0114

2. Phosphomethylpyrimidine kinase (PMPK), EC 2.7.4.7
   ATP C10H12N5O13P3 + 4-Amino-2-methyl-5-phosphomethylpyrimidine => 2-Methyl-4-amino-5-hydroxymethylpyrimidine diphosphate + ADP C10H12N5O10P2  (cytosol)
   Genes: lp_0114

3. Thiamine-phosphate diphosphorylase (TMPPP), EC 2.5.1.3
   H+ + 2-Methyl-4-amino-5-hydroxymethylpyrimidine diphosphate + 4-Methyl-5-(2-phosphoethyl)-thiazole => Diphosphate + Thiamin monophosphate  (cytosol)
   Genes: lp_0115

4. 1-deoxy-D-xylulose 5-phosphate synthase (DXPS), EC 2.2.1.7
   H+ + Pyruvate + Glyceraldehyde 3-phosphate => CO2 + 1-deoxy-D-xylulose 5-phosphate  (cytosol)
   Genes: lp_2610

5. Deoxyadenylate kinase (DADK), EC 2.7.4.11, 2.7.4.13, 2.7.4.3
   ATP C10H12N5O13P3 + DAMP C10H12N5O6P <=> DADP C10H12N5O9P2 + ADP C10H12N5O10P2  (cytosol)
   Genes: lp_1058

6. Adenylate kinase (ADK1), EC 2.7.4.3
   AMP C10H12N5O7P + ATP C10H12N5O13P3 <=> 2 ADP C10H12N5O10P2  (cytosol)
   Genes: lp_1058

7. Hydroxyethylthiazole kinase (HETZK), EC 2.7.1.50
   4-Methyl-5-(2-hydroxyethyl)-thiazole + ATP C10H12N5O13P3 => ADP C10H12N5O10P2 + 4-Methyl-5-(2-phosphoethyl)-thiazole + H+  (cytosol)
   Genes: lp_0113

8. Adenylate kinase (Inorganic triphosphate) (ADK2), EC 2.7.4.3
   AMP C10H12N5O7P + Inorganic triphosphate <=> Diphosphate + ADP C10H12N5O10P2  (cytosol)
   Genes: lp_1058

9. Thiamine diphosphokinase (TMDPK), EC 2.7.6.2
   ATP C10H12N5O13P3 + Thiamin => Thiamine diphosphate + AMP C10H12N5O7P + H+  (cytosol)
   Genes: lp_1622